Aminoacyl-tRNA biosynthesis in Bifidobacterium scardovii (metagenomic species pangenome msp_0469c)
Subsystem of Gut microbiome atlas model msp_0469c, a genome-scale metabolic model of Bifidobacterium scardovii (metagenomic species pangenome msp_0469c). It holds 16 reactions.
The model file names no subsystems; reactions are grouped by the subsystem or pathway that their identifiers have in BiGG, VMH, KEGG or MetaCyc, so a group may be only a fragment of its pathway.

reaction | equation | compartment | EC | gene rule | PMID
L-Tyrosine:tRNA(Tyr) ligase (AMP-forming) | ATP + H+ + L-Tyrosine + tRNA(Tyr) → PPi + AMP + L-Tyrosyl-tRNA(Tyr) | cytosol | 6.1.1.1 | - | -
L-Alanine:tRNA(Ala) ligase (AMP-forming) | ATP + L-Alanine + H+ + tRNA(Ala) → PPi + AMP + L-Alanyl-tRNA | cytosol | 6.1.1.7 | - | -
L-Arginine:tRNA(Arg) ligase (AMP-forming) | ATP + L-Arginine + H+ + tRNA(Arg) → PPi + AMP + L-Arginyl-tRNA | cytosol | 6.1.1.19 | - | -
L-Cysteine:tRNA(Cys) ligase (AMP-forming) | ATP + H+ + L-Cysteine + tRNA(Cys) → PPi + AMP + L-Cysteinyl-tRNA(Cys) | cytosol | 6.1.1.16 | - | -
Glycine:tRNA(Gly) ligase (AMP-forming) | ATP + Glycine + H+ + tRNA(Gly) → PPi + AMP + Glycyl-tRNA(Gly) | cytosol | 6.1.1.14 | - | -
L-Histidine:tRNA(His) ligase (AMP-forming) | ATP + H+ + L-Histidine + tRNA(His) → PPi + AMP + L-Histidyl-tRNA(His) | cytosol | 6.1.1.21 | - | -
L-Isoleucine:tRNA(Ile) ligase (AMP-forming) | ATP + H+ + L-Isoleucine + tRNA(Ile) → PPi + AMP + L-Isoleucyl-tRNA(Ile) | cytosol | 6.1.1.5 | - | -
L-Leucine:tRNA(Leu) ligase (AMP-forming) | ATP + H+ + L-Leucine + tRNA(Leu) → PPi + AMP + L-Leucyl-tRNA | cytosol | 6.1.1.4 | - | -
L-Methionine:tRNAMet ligase (AMP-forming) | ATP + L-Methionine + H+ + tRNA(Met) → PPi + AMP + L-Methionyl-tRNA | cytosol | 6.1.1.10 | - | -
L-Phenylalanine:tRNA(Ala) ligase (AMP-forming) | ATP + L-Phenylalanine + H+ + tRNA(Phe) → PPi + AMP + L-Phenylalanyl-tRNA(Phe) | cytosol | 6.1.1.20 | - | -
L-Proline:tRNA(Pro) ligase (AMP-forming) | ATP + H+ + L-Proline + tRNA(Pro) → PPi + AMP + L-Prolyl-tRNA(Pro) | cytosol | 6.1.1.15 | - | -
L-Serine:tRNA(Ser) ligase (AMP-forming) | ATP + L-Serine + tRNA(Ser) → PPi + AMP + L-Seryl-tRNA(Ser) | cytosol | 6.1.1.11 | - | -
L-Threonine:tRNA(Thr) ligase (AMP-forming) | ATP + L-Threonine + tRNA(Thr) → PPi + AMP + L-Threonyl-tRNA(Thr) | cytosol | 6.1.1.3 | - | -
L-Tryptophan -tRNA(Trp) ligase (AMP-forming) | ATP + L-Tryptophan + H+ + tRNA(Trp) → PPi + AMP + L-Tryptophanyl-tRNA(Trp) | cytosol | 6.1.1.2 | - | -
L-Valine:tRNAVal ligase (AMP-forming) | ATP + H+ + L-Valine + tRNA(Val) → PPi + AMP + L-Valyl-tRNA(Val) | cytosol | 6.1.1.9 | - | -
L-Aspartate:tRNA(Asp) ligase (AMP-forming) | ATP + L-Aspartate + H+ + tRNA(Asp) → PPi + AMP + L-Aspartyl-tRNA(Asp) | cytosol | 6.1.1.12, 6.1.1.23 | - | -